octane oxidation in an organism or community that the file does not name
Subsystem of Coprosoma_intestinipullorum_corn_gapFilled_adapted (ParkinsonLab/Chicken_microbiome), a genome-scale metabolic model of an organism or community that the file does not name. It holds 23 reactions and 3 genes.

1. 2,5-dioxopentanoate:NADP+ 5-oxidoreductase (rxn00196_c0), EC 1.2.1.26
   H2O + NADP + 2,5-Dioxopentanoate <-> 2 H+ + NADPH + 2-Oxoglutarate  (cytosol)
   Genes: k141_269_15434_16861

2. Acetaldehyde:NAD+ oxidoreductase (rxn00506_c0), EC 1.2.1.5
   H2O + NAD + Acetaldehyde -> 2 H+ + NADH + Acetate  (cytosol)
   Genes: k141_269_15434_16861

3. 3-aminopropanal:NAD+ oxidoreductase (rxn00653_c0), EC 1.2.1.19, 1.5.1.35
   2 H+ + NADH + beta-Alanine <-> H2O + NAD + 3-Aminopropanal  (cytosol)
   Genes: k141_269_15434_16861

4. D-Glyceraldehyde:NAD+ oxidoreductase (rxn01286_c0), EC 1.2.1.3, 1.1.1.70
   H2O + NAD + D-Glyceraldehyde -> 2 H+ + NADH + Glycerate  (cytosol)
   Genes: k141_269_15431_16858

5. 4-Aminobutyraldehyde:NAD+ oxidoreductase (rxn01459_c0), EC 1.2.1.3, 1.1.1.70
   H2O + NADP + 4-Aminobutanal -> 2 H+ + NADPH + GABA  (cytosol)
   Genes: k141_269_15431_16858

6. 4-aminobutanal:NAD+ 1-oxidoreductase (rxn01851_c0), EC 1.2.1.19, 1.5.1.35
   H2O + NAD + 4-Aminobutanal -> 2 H+ + NADH + GABA  (cytosol)
   Genes: k141_269_15434_16861

7. Indole-3-acetaldehyde:NAD+ oxidoreductase (rxn01937_c0), EC 1.2.1.3, 1.1.1.70
   H2O + NAD + Indoleacetaldehyde <-> 2 H+ + NADH + Indoleacetate  (cytosol)
   Genes: k141_269_15431_16858

8. 2-Propyn-1-al:NAD+ oxidoreductase (rxn02106_c0), EC 1.2.1.3, 1.1.1.70
   H2O + NAD + 2-Propyn-1-al <-> 2 H+ + NADH + Propynoate  (cytosol)
   Genes: k141_269_15431_16858

9. D-Glucuronolactone:NAD+ oxidoreductase (rxn02122_c0), EC 1.2.1.3, 1.1.1.70
   2 H2O + NAD + Glucurone -> 3 H+ + NADH + D-Glucarate  (cytosol)
   Genes: k141_269_15431_16858

10. 4-Trimethylammoniobutanal:NAD+ 1-oxidoreductase (rxn02350_c0), EC 1.2.1.3, 1.1.1.70
   H2O + NAD + 4-Trimethylammoniobutanal <-> 2 H+ + NADH + gamma-butyrobetaine  (cytosol)
   Genes: k141_269_15431_16858

11. 3,4-Dihydroxyphenylacetaldehyde:NAD+ oxidoreductase (rxn02364_c0), EC 1.2.1.29
   H2O + NAD + Protocatechuatealdehyde <-> 2 H+ + NADH + Homoprotocatechuate  (cytosol)
   Genes: k141_269_15425_16843

12. (S)-Methylmalonate semialdehyde:NAD+ oxidoreductase (rxn02729_c0), EC 1.2.1.3, 1.1.1.70
   H2O + NAD + 3-Oxo-2-methylpropanoate <-> 2 H+ + NADH + Methylmalonate  (cytosol)
   Genes: k141_269_15431_16858

13. Imidazole acetaldehyde:NAD+ oxidoreductase (rxn02853_c0), EC 1.2.1.3, 1.1.1.70
   H2O + NAD + Imidazole acetaldehyde <-> 2 H+ + NADH + 4-Imidazoleacetate  (cytosol)
   Genes: k141_269_15431_16858

14. 3alpha,7alpha-Dihydroxy-5beta-cholestan-26-al:NAD+ oxidoreductase (rxn03106_c0), EC 1.2.1.3, 1.1.1.70
   H2O + NAD + 3alpha,7alpha-Dihydroxy-5beta-cholestan-26-al <-> 2 H+ + NADH + 3alpha,7alpha-Dihydroxy-5beta-cholestanate  (cytosol)
   Genes: k141_269_15431_16858

15. 3,4-Dihydroxymandelaldehyde:NAD+ oxidoreductase (rxn03335_c0), EC 1.2.1.5
   H2O + NAD + 3,4-Dihydroxymandelaldehyde <-> 2 H+ + NADH + Dihydroxymandelic acid  (cytosol)
   Genes: k141_269_15434_16861

16. 3-Methoxy-4-hydroxyphenylglycolaldehyde:NAD+ oxidoreductase (rxn03343_c0), EC 1.2.1.5
   H2O + NAD + 3-Methoxy-4-hydroxyphenylglycolaldehyde <-> 2 H+ + NADH + Vanillylmandelic acid  (cytosol)
   Genes: k141_269_15434_16861

17. 5-Hydroxyindoleacetaldehyde:NAD+ oxidoreductase (rxn03354_c0), EC 1.2.1.3, 1.1.1.70
   H2O + NAD + 5-Hydroxyindoleacetaldehyde <-> 2 H+ + NADH + 5-Hydroxyindoleacetate  (cytosol)
   Genes: k141_269_15431_16858

18. N4-Acetylaminobutanal:NAD+ oxidoreductase (rxn03423_c0), EC 1.2.1.3, 1.1.1.70
   H2O + NAD + N4-Acetylaminobutanal <-> 2 H+ + NADH + 4-Acetamidobutanoate  (cytosol)
   Genes: k141_269_15431_16858

19. Chloroacetaldehyde:NAD+ oxidoreductase (rxn03598_c0), EC 1.2.1.3, 1.1.1.70
   H2O + NAD + 2-Chloroethanal <-> 2 H+ + NADH + Chloroacetic acid  (cytosol)
   Genes: k141_269_15431_16858

20. Aldehyde:NAD+ oxidoreductase (rxn04234_c0), EC 1.2.1.3, 1.1.1.70
   H2O + NAD + Perillaldehyde <-> 2 H+ + NADH + Perillic acid  (cytosol)
   Genes: k141_269_15431_16858

21. 1-octanal dehydrogenase (NAD+) (rxn09975_c0), EC 1.2.1.3, 1.1.1.70
   H2O + NAD + octanal <-> 2 H+ + NADH + octanoate  (cytosol)
   Genes: k141_269_15431_16858

22. fatty aldehyde dehydrogenase (rxn19124_c0), EC 1.2.1.3, 1.1.1.70
   H2O + NAD + 1-Octanal <-> 2 H+ + NADH + octanoate  (cytosol)
   Genes: k141_269_15431_16858

23. 3-Butyn-1-al:NAD+ oxidoreductase (rxn33160_c0), EC 1.2.1.3, 1.1.1.70
   H2O + NAD + 3-Butyn-1-al <-> 2 H+ + NADH + 3-Butynoate  (cytosol)
   Genes: k141_269_15431_16858